Folate biosynthesis in Acinetobacter baumannii strain 1401639.4
Subsystem of iCN718 strain model 1401639.4, a genome-scale metabolic model of Acinetobacter baumannii strain 1401639.4. It holds 14 reactions and 16 genes.

- GTP C10H12N5O14P3 + H2O -> 2-Amino-4-hydroxy-6-(erythro-1,2,3-trihydroxypropyl)dihydropteridine triphosphate + Formate + H+ in the cytosol. GTP cyclohydrolase I (EC 3.5.4.16), encoded by ABAYE1113.
- 2-Amino-4-hydroxy-6-(erythro-1,2,3-trihydroxypropyl)dihydropteridine triphosphate -> 6-Pyruvoyl-5,6,7,8-tetrahydropterin + Inorganic triphosphate in the cytosol. 6-pyruvoyltetrahydropterin synthase (EC 4.2.3.12), encoded by ABAYE2067.
- 2-Amino-4-hydroxy-6-(erythro-1,2,3-trihydroxypropyl)dihydropteridine triphosphate + 3 H2O <-> Dihydroneopterin + 2 H+ + 3 Phosphate in the cytosol. Alkaline phosphatase  Dihydroneopterin (EC 3.1.3.1), encoded by ABAYE0811.
- Dihydroneopterin <-> 2 Amino 4 hydroxy 6 hydroxymethyl 7 8 dihydropteridine C7H9N5O2 + Glycolaldehyde in the cytosol. Dihydroneopterin aldolase, encoded by ABAYE1417.
- 2 Amino 4 hydroxy 6 hydroxymethyl 7 8 dihydropteridine C7H9N5O2 + ATP C10H12N5O13P3 -> 2 Amino 4 hydroxy 6 hydroxymethyl 7 8 dihydropteridine diphosphate C7H8N5O8P2 + AMP C10H12N5O7P + H+ in the cytosol. 2-amino-4-hydroxy-6-hydroxymethyldihydropteridine diphosphokinase, encoded by ABAYE1418 or ABAYE3176.
- 2 Amino 4 hydroxy 6 hydroxymethyl 7 8 dihydropteridine diphosphate C7H8N5O8P2 + 4-Aminobenzoate -> Dihydropteroate in the cytosol. DHPSSS, encoded by ABAYE0807 or ABAYE3568 or ABAYE3612 or ABAYE3616.
- ATP C10H12N5O13P3 + Dihydropteroate + L-Glutamate -> ADP C10H12N5O10P2 + 7,8-Dihydrofolate + H+ + Phosphate in the cytosol. Dihydrofolate synthase (EC 6.3.2.12, 6.3.2.17), encoded by ABAYE0615.
- 2 Amino 4 hydroxy 6 hydroxymethyl 7 8 dihydropteridine C7H9N5O2 + 4-Aminobenzoate -> Dihydropteroate + H2O in the cytosol. Dihydropteroate synthase, encoded by ABAYE0807 or ABAYE3568 or ABAYE3612 or ABAYE3616.
- Dihydroneopterin monophosphate + H2O -> Dihydroneopterin + Phosphate in the cytosol. Dihydroneopterin monophosphate dephosphorylase (EC 3.6.1, 3.6.1.-), encoded by ABAYE3429.
- Chorismate + L-Glutamine -> 4-amino-4-deoxychorismate + L-Glutamate in the cytosol. 4-amino-4-deoxychorismate synthase (EC 2.6.1.85), encoded by ABAYE0931.
- 4-amino-4-deoxychorismate -> 4-Aminobenzoate + H+ + Pyruvate in the cytosol. 4-aminobenzoate synthase (EC 4.1.3.38), encoded by ABAYE3129.
- Folate + H+ + NADH -> 7,8-Dihydrofolate + NAD+ in the cytosol. Dihydrofolate:NAD+ oxidoreductase (EC 1.5.1.3), encoded by ABAYE3315 or ABAYE3644.
- Folate + 2 H+ + 2 NADH -> 2 NAD+ + 5,6,7,8-Tetrahydrofolate in the cytosol. 5,6,7,8-Tetrahydrofolate:NAD+ oxidoreductase (EC 1.5.1.3), encoded by ABAYE3315 or ABAYE3644.
- Folate + 2 H+ + 2 NADPH -> 2 NADP+ + 5,6,7,8-Tetrahydrofolate in the cytosol. 5,6,7,8-Tetrahydrofolate:NADP+ oxidoreductase (EC 1.5.1.3), encoded by ABAYE3315 or ABAYE3644.

Genes: ABAYE1113, ABAYE3429, ABAYE1417, ABAYE1418, ABAYE3176, ABAYE3129, ABAYE0931, ABAYE0807, ABAYE3568, ABAYE3612, ABAYE3616, ABAYE0615, ABAYE3315, ABAYE3644, ABAYE2067, ABAYE0811